AGORA2 Salmonella enterica subsp enterica serovar Agona str 64 H 00: genome-scale metabolic model of Salmonella enterica subsp enterica serovar Agona str 64 H 00 (version 2.01)
AGORA2 reconstructs the metabolism of human-associated microbes: drafts from KBase/ModelSEED refined with the DEMETER pipeline (Heinken et al. 2023, PMID 36658342).

The model has 2346 reactions, 2124 metabolites and 1426 genes. Metabolites by compartment: cytosol 1708, extracellular space 208, periplasm 208.

Subsystems (reactions, genes):
- Transport, periplasmatic: 434, 0
- Exchange/demand reaction: 226, 111
- Glycerophospholipid metabolism: 206, 67
- Fatty acid synthesis: 131, 11
- Nucleotide interconversion: 83, 67
- Xenobiotics metabolism: 45, 41
- Arginine and proline metabolism: 44, 67
- Cell wall biosynthesis: 38, 40
- Glycolysis/gluconeogenesis: 36, 63
- Vitamin B12 metabolism: 36, 30
- Valine, leucine, and isoleucine metabolism: 35, 39
- Pyruvate metabolism: 33, 64
- Reactions with no subsystem: 32, 22
- Pentose phosphate pathway: 30, 54
- Lipopolysaccharide biosynthesis: 30, 32
- Methionine and cysteine metabolism: 29, 37
- Fructose and mannose metabolism: 29, 59
- Pentose and glucuronate interconversions: 28, 52
- Folate metabolism: 28, 29
- Ubiquinone and other terpenoid-quinone biosynthesis: 24, 18
- Starch and sucrose metabolism: 24, 27
- Citric acid cycle: 23, 39
- Pyrimidine synthesis: 23, 21
- Lysine metabolism: 22, 24
- NAD metabolism: 22, 31
- Fatty acid oxidation: 21, 19
- Flavonoid, isoflavonoid, and polyphenol metabolism: 21, 20
- Tyrosine metabolism: 20, 29
- Aminosugar metabolism: 20, 29
- Glycine, serine, alanine, and threonine metabolism: 20, 35
- Biotin metabolism: 19, 13
- Histidine metabolism: 19, 27
- Terpenoid backbone biosynthesis: 19, 18
- Phenylalanine metabolism: 19, 29
- Peptide metabolism: 18, 9
- Inositol phosphate metabolism: 17, 21
- Purine catabolism: 17, 23
- Miscellaneous: 17, 28
- Propanoate metabolism: 16, 35
- Pyrimidine catabolism: 16, 21
- Tryptophan metabolism: 16, 26
- Vitamin B6 metabolism: 15, 22
- Vitamin B2 metabolism: 15, 18
- Thiamine metabolism: 15, 23
- CoA synthesis: 13, 12
- Glyoxylate and dicarboxylate metabolism: 13, 37
- Glutathione metabolism: 13, 24
- Purine synthesis: 13, 13
- Glutamate metabolism: 12, 18
- Sulfur metabolism: 12, 20
- Alanine and aspartate metabolism: 12, 18
- Drug metabolism: 11, 2
- Sphingolipid metabolism: 10, 7
- Galactose metabolism: 10, 21
- Ascorbate and aldarate metabolism: 9, 16
- Butanoate metabolism: 9, 10
- Aminobenzoate degradation: 9, 11
- Heme synthesis: 9, 11
- Beta-alanine metabolism: 8, 18
- Urea cycle: 8, 20
- N-glycan degradation: 8, 9
- Others: 7, 10
- Plant polysaccharide degradation: 6, 4
- Nucleotide sugar metabolism: 6, 14
- Unassigned: 6, 14
- Methane metabolism: 5, 6
- Cholesterol metabolism: 5, 6
- O-glycan degradation: 5, 4
- Nucleotide salvage pathway: 4, 6
- Phenylpropanoid biosynthesis: 4, 2
- Steroid metabolism: 4, 6
- Squalene and cholesterol synthesis: 4, 7
- Geraniol degradation: 4, 9
- Nitrogen metabolism: 4, 4
- Vitamin A metabolism: 4, 8
- Zeatin biosynthesis: 3, 3
- Fluorobenzoate degradation: 3, 1
- Tetrahydrobiopterin metabolism: 3, 2
- Primary amine metabolism: 3, 3
- Bile acid metabolism: 3, 2
- Fatty acid biosynthesis: 3, 2
- Taurine and hypotaurine metabolism: 3, 7
- Selenoamino acid metabolism: 3, 4
- ROS detoxification: 3, 9
- Toluene degradation: 2, 3
- Atrazine degradation: 2, 2
- Benzoate degradation: 2, 3
- Oxidative phosphorylation: 2, 4
- Biosynthesis of siderophore group nonribosomal peptides: 2, 3
- Nicotine degradation: 2, 3
- tRNA Charging: 2, 3
- Xylene degradation: 2, 2
- Histone phosphorylation: 2, 5
- Limonene and pinene degradation: 2, 3
- Naphthalene degradation: 2, 2
- CoA catabolism: 2, 3
- Carbon fixation pathways in prokaryotes: 1, 4
- alpha-Linolenic acid metabolism: 1, 1
- Glycine, serine and threonine metabolism: 1, 1
- Phosphonate and phosphinate metabolism: 1, 1
- Transport, extracellular: 1, 0
- C5-branched dibasic acid metabolism: 1, 2
- Inorganic ion metabolism: 1, 1
- Arachidonic acid metabolism: 1, 2
- D-Arginine and D-ornithine metabolism: 1, 2
- Oxalate metabolism: 1, 2
- Cyanoamino acid metabolism: 1, 3
- Aminophosphonate metabolism: 1, 2
- Lipoate metabolism: 1, 2
- Phosphatidylinositol phosphate metabolism: 1, 1
- Carbon fixation in photosynthetic organisms: 1, 1
- Isoquinoline alkaloid biosynthesis: 1, 1
- Bile acid synthesis: 1, 5